One subsystem of KBase model GCF_000523235.1, a genome-scale metabolic model of Nocardia nova SH22a: 5 reactions and 5 genes.
The model file names no subsystems; reactions are grouped by the subsystem or pathway that their identifiers have in BiGG, VMH, KEGG or MetaCyc, so a group may be only a fragment of its pathway.

1. dTTP:alpha-D-glucose-1-phosphate thymidylyltransferase, EC 2.7.7.24
   Glucose-1-phosphate + TTP ⇌ PPi + dTDPglucose  (cytosol)
   Genes: NONO_RS00825
   KEGG R02328

2. dTDPglucose 4,6-hydro-lyase, EC 4.2.1.46
   dTDPglucose → H2O + dTDP-4-oxo-6-deoxy-D-glucose  (cytosol)
   Genes: NONO_RS00840
   KEGG R06513

3. dTDP-4-dehydro-6-deoxy-D-glucose 3,5-epimerase, EC 5.1.3.13
   dTDP-4-oxo-6-deoxy-D-glucose ⇌ dTDP-4-oxo-L-rhamnose  (cytosol)
   Genes: NONO_RS00820
   KEGG R06514

4. dTDP-6-deoxy-L-mannose:NADP+ 4-oxidoreductase, EC 1.1.1.133
   NADP + dTDP-rhamnose ⇌ NADPH + H+ + dTDP-4-oxo-L-rhamnose  (cytosol)
   Genes: NONO_RS31200
   KEGG R02777

5. 1D-myo-Inositol 3-phosphate phosphohydrolase, EC 3.1.3.25
   H2O + Inositol 3-phosphate → Phosphate + L-Inositol  (cytosol)
   Genes: NONO_RS26210
   KEGG R01187

Subsystem: Streptomycin biosynthesis